Transport in Saccharomyces cerevisiae S288C (part 4 of 30)
Subsystem of wProt1_new (hongzhonglu/digital_cell_course), a genome-scale metabolic model of Saccharomyces cerevisiae S288C. It holds 4660 reactions and 561 genes.
The model file names no subsystems; reactions are grouped by the subsystem or pathway that their identifiers have in BiGG, VMH, KEGG or MetaCyc, so a group may be only a fragment of its pathway.

484. phosphatidate (1-16:0, 2-18:1) transport, ER membrane-vacuolar membrane (r_3833)
   phosphatidate (1-16:0, 2-18:1) [erm] -> phosphatidate (1-16:0, 2-18:1) [vm]

485. phosphatidate (1-16:0, 2-18:1) transport, ER membrane-vacuolar membrane (reversible) (r_3833_REV)
   phosphatidate (1-16:0, 2-18:1) [vm] -> phosphatidate (1-16:0, 2-18:1) [erm]

486. phosphatidate (1-16:0, 2-18:1) [endoplasmic reticulum membrane] SLIME rxn (r_4081)
   phosphatidate (1-16:0, 2-18:1) [erm] -> 0.67494 phosphatidate backbone [erm] + 0.256429 C16:0 chain [cytosol] + 0.282467 C18:1 chain [cytosol]

487. phosphatidate (1-16:0, 2-18:1) transport, lipid particle-ER membrane (reversible) (r_3755_REV)
   phosphatidate (1-16:0, 2-18:1) [erm] -> phosphatidate (1-16:0, 2-18:1) [lp]

488. phosphatidate (1-16:0, 2-18:1) transport, lipid particle-ER membrane (r_3755)
   phosphatidate (1-16:0, 2-18:1) [lp] -> phosphatidate (1-16:0, 2-18:1) [erm]

489. phosphatidate (1-16:0, 2-18:1) transport, cell envelope-ER membrane (reversible) (r_3907_REV)
   phosphatidate (1-16:0, 2-18:1) [erm] -> phosphatidate (1-16:0, 2-18:1) [ce]

490. phosphatidate (1-16:0, 2-18:1) transport, cell envelope-ER membrane (r_3907)
   phosphatidate (1-16:0, 2-18:1) [ce] -> phosphatidate (1-16:0, 2-18:1) [erm]

491. PA phosphatase (1-16:0, 2-18:1), ER membrane (No1) (r_2345No1)
   H2O [erm] + phosphatidate (1-16:0, 2-18:1) [erm] + 2.40015e-05 prot_P32567 [cytosol] -> phosphate [erm] + diglyceride (1-16:0, 2-18:1) [erm]
   Genes: PAH1

492. ethanolaminephosphotransferase (1-16:0, 2-18:1), ER membrane (No1) (r_2524No1)
   diglyceride (1-16:0, 2-18:1) [erm] + CDP-ethanolamine [erm] + 0.00469755 prot_P22140 [cytosol] -> H+ [erm] + CMP [erm] + phosphatidylethanolamine (1-16:0, 2-18:1) [erm]
   Genes: EPT1

493. phosphatidylethanolamine (1-16:0, 2-18:1) [endoplasmic reticulum membrane] SLIME rxn (r_4001)
   phosphatidylethanolamine (1-16:0, 2-18:1) [erm] -> 0.718008 phosphatidylethanolamine backbone [erm] + 0.256429 C16:0 chain [cytosol] + 0.282467 C18:1 chain [cytosol]

494. phosphatidylethanolamine (1-16:0, 2-18:1) transport, ER membrane-lipid particle (r_3743)
   phosphatidylethanolamine (1-16:0, 2-18:1) [erm] -> phosphatidylethanolamine (1-16:0, 2-18:1) [lp]

495. phosphatidylethanolamine (1-16:0, 2-18:1) transport, ER membrane-lipid particle (reversible) (r_3743_REV)
   phosphatidylethanolamine (1-16:0, 2-18:1) [lp] -> phosphatidylethanolamine (1-16:0, 2-18:1) [erm]

496. phosphatidylethanolamine (1-16:0, 2-18:1) transport, ER membrane-cell envelope (r_3889)
   phosphatidylethanolamine (1-16:0, 2-18:1) [erm] -> phosphatidylethanolamine (1-16:0, 2-18:1) [ce]

497. phosphatidylethanolamine (1-16:0, 2-18:1) transport, ER membrane-cell envelope (reversible) (r_3889_REV)
   phosphatidylethanolamine (1-16:0, 2-18:1) [ce] -> phosphatidylethanolamine (1-16:0, 2-18:1) [erm]

498. phosphatidylethanolamine (1-16:0, 2-18:1) transport, mitochondrial membrane-ER membrane (reversible) (r_3777_REV)
   phosphatidylethanolamine (1-16:0, 2-18:1) [erm] -> phosphatidylethanolamine (1-16:0, 2-18:1) [mitochondrial membrane]

499. phosphatidylethanolamine (1-16:0, 2-18:1) transport, mitochondrial membrane-ER membrane (r_3777)
   phosphatidylethanolamine (1-16:0, 2-18:1) [mitochondrial membrane] -> phosphatidylethanolamine (1-16:0, 2-18:1) [erm]

500. phosphatidylethanolamine (1-16:0, 2-18:1) transport, Golgi membrane-ER membrane (reversible) (r_3825_REV)
   phosphatidylethanolamine (1-16:0, 2-18:1) [erm] -> phosphatidylethanolamine (1-16:0, 2-18:1) [gm]

501. phosphatidylethanolamine (1-16:0, 2-18:1) transport, Golgi membrane-ER membrane (r_3825)
   phosphatidylethanolamine (1-16:0, 2-18:1) [gm] -> phosphatidylethanolamine (1-16:0, 2-18:1) [erm]

502. phosphatidylethanolamine (1-16:0, 2-18:1) transport, vacuolar membrane-ER membrane (reversible) (r_3857_REV)
   phosphatidylethanolamine (1-16:0, 2-18:1) [erm] -> phosphatidylethanolamine (1-16:0, 2-18:1) [vm]

503. phosphatidylethanolamine (1-16:0, 2-18:1) transport, vacuolar membrane-ER membrane (r_3857)
   phosphatidylethanolamine (1-16:0, 2-18:1) [vm] -> phosphatidylethanolamine (1-16:0, 2-18:1) [erm]

504. PE (1-16:0, 2-18:1) diacylglycerol (1-16:0, 2-18:1) acyltransferase, ER membrane (No1) (r_2920No1)
   diglyceride (1-16:0, 2-18:1) [erm] + phosphatidylethanolamine (1-16:0, 2-18:1) [erm] + 0.0802208 prot_P40345 [cytosol] -> triglyceride (1-16:0, 2-18:1, 3-18:1) [erm] + 1-acylglycerophosphoethanolamine (16:0) [erm]
   Genes: LRO1

505. PE (1-16:1, 2-18:1) diacylglycerol (1-16:0, 2-18:1) acyltransferase, ER membrane (reversible) (No1) (r_2921_REVNo1)
   triglyceride (1-16:0, 2-18:1, 3-18:1) [erm] + 1-acylglycerophosphoethanolamine (16:1) [erm] + 0.0802208 prot_P40345 [cytosol] -> diglyceride (1-16:0, 2-18:1) [erm] + phosphatidylethanolamine (1-16:1, 2-18:1) [erm]
   Genes: LRO1

506. PE (1-16:0, 2-16:1) diacylglycerol (1-16:0, 2-18:1) acyltransferase, ER membrane (No1) (r_2916No1)
   diglyceride (1-16:0, 2-18:1) [erm] + phosphatidylethanolamine (1-16:0, 2-16:1) [erm] + 0.0802208 prot_P40345 [cytosol] -> triglyceride (1-16:0, 2-18:1, 3-16:1) [erm] + 1-acylglycerophosphoethanolamine (16:0) [erm]
   Genes: LRO1

507. triglyceride (1-16:0, 2-18:1, 3-16:1) [endoplasmic reticulum membrane] SLIME rxn (r_4015)
   triglyceride (1-16:0, 2-18:1, 3-16:1) [erm] -> 0.831358 triglyceride backbone [erm] + 0.256429 C16:0 chain [cytosol] + 0.254413 C16:1 chain [cytosol] + 0.282467 C18:1 chain [cytosol]

508. TAG (1-16:0, 2-18:1, 3-16:1) transport, ER membrane-lipid particle (r_3702)
   triglyceride (1-16:0, 2-18:1, 3-16:1) [erm] -> triglyceride (1-16:0, 2-18:1, 3-16:1) [lp]

509. TAG (1-16:0, 2-18:1, 3-16:1) transport, ER membrane-lipid particle (reversible) (r_3702_REV)
   triglyceride (1-16:0, 2-18:1, 3-16:1) [lp] -> triglyceride (1-16:0, 2-18:1, 3-16:1) [erm]

510. PE (1-16:0, 2-16:1) diacylglycerol (1-16:0, 2-18:1) acyltransferase, ER membrane (reversible) (No1) (r_2916_REVNo1)
   triglyceride (1-16:0, 2-18:1, 3-16:1) [erm] + 1-acylglycerophosphoethanolamine (16:0) [erm] + 0.0802208 prot_P40345 [cytosol] -> diglyceride (1-16:0, 2-18:1) [erm] + phosphatidylethanolamine (1-16:0, 2-16:1) [erm]
   Genes: LRO1

511. PE (1-16:1, 2-16:1) diacylglycerol (1-16:0, 2-18:1) acyltransferase, ER membrane (No1) (r_2917No1)
   diglyceride (1-16:0, 2-18:1) [erm] + phosphatidylethanolamine (1-16:1, 2-16:1) [erm] + 0.0802208 prot_P40345 [cytosol] -> triglyceride (1-16:0, 2-18:1, 3-16:1) [erm] + 1-acylglycerophosphoethanolamine (16:1) [erm]
   Genes: LRO1

512. PE (1-16:1, 2-16:1) diacylglycerol (1-16:0, 2-18:1) acyltransferase, ER membrane (reversible) (No1) (r_2917_REVNo1)
   triglyceride (1-16:0, 2-18:1, 3-16:1) [erm] + 1-acylglycerophosphoethanolamine (16:1) [erm] + 0.0802208 prot_P40345 [cytosol] -> diglyceride (1-16:0, 2-18:1) [erm] + phosphatidylethanolamine (1-16:1, 2-16:1) [erm]
   Genes: LRO1

513. PE (1-18:0, 2-16:1) diacylglycerol (1-16:0, 2-18:1) acyltransferase, ER membrane (No1) (r_2918No1)
   diglyceride (1-16:0, 2-18:1) [erm] + phosphatidylethanolamine (1-18:0, 2-16:1) [erm] + 0.0802208 prot_P40345 [cytosol] -> triglyceride (1-16:0, 2-18:1, 3-16:1) [erm] + 1-acylglycerophosphoethanolamine (18:0) [erm]
   Genes: LRO1

514. PE (1-18:0, 2-16:1) diacylglycerol (1-16:0, 2-18:1) acyltransferase, ER membrane (reversible) (No1) (r_2918_REVNo1)
   triglyceride (1-16:0, 2-18:1, 3-16:1) [erm] + 1-acylglycerophosphoethanolamine (18:0) [erm] + 0.0802208 prot_P40345 [cytosol] -> diglyceride (1-16:0, 2-18:1) [erm] + phosphatidylethanolamine (1-18:0, 2-16:1) [erm]
   Genes: LRO1

515. PE (1-18:1, 2-16:1) diacylglycerol (1-16:0, 2-18:1) acyltransferase, ER membrane (No1) (r_2919No1)
   diglyceride (1-16:0, 2-18:1) [erm] + phosphatidylethanolamine (1-18:1, 2-16:1) [erm] + 0.0802208 prot_P40345 [cytosol] -> triglyceride (1-16:0, 2-18:1, 3-16:1) [erm] + 1-acylglycerophosphoethanolamine (18:1) [erm]
   Genes: LRO1

516. PE (1-18:1, 2-16:1) diacylglycerol (1-16:0, 2-18:1) acyltransferase, ER membrane (reversible) (No1) (r_2919_REVNo1)
   triglyceride (1-16:0, 2-18:1, 3-16:1) [erm] + 1-acylglycerophosphoethanolamine (18:1) [erm] + 0.0802208 prot_P40345 [cytosol] -> diglyceride (1-16:0, 2-18:1) [erm] + phosphatidylethanolamine (1-18:1, 2-16:1) [erm]
   Genes: LRO1

517. PE (1-16:1, 2-18:1) diacylglycerol (1-16:0, 2-18:1) acyltransferase, ER membrane (No1) (r_2921No1)
   diglyceride (1-16:0, 2-18:1) [erm] + phosphatidylethanolamine (1-16:1, 2-18:1) [erm] + 0.0802208 prot_P40345 [cytosol] -> triglyceride (1-16:0, 2-18:1, 3-18:1) [erm] + 1-acylglycerophosphoethanolamine (16:1) [erm]
   Genes: LRO1

518. PE (1-18:0, 2-18:1) diacylglycerol (1-16:0, 2-18:1) acyltransferase, ER membrane (reversible) (No1) (r_2922_REVNo1)
   triglyceride (1-16:0, 2-18:1, 3-18:1) [erm] + 1-acylglycerophosphoethanolamine (18:0) [erm] + 0.0802208 prot_P40345 [cytosol] -> diglyceride (1-16:0, 2-18:1) [erm] + phosphatidylethanolamine (1-18:0, 2-18:1) [erm]
   Genes: LRO1

519. PE (1-18:0, 2-18:1) diacylglycerol (1-16:0, 2-18:1) acyltransferase, ER membrane (No1) (r_2922No1)
   diglyceride (1-16:0, 2-18:1) [erm] + phosphatidylethanolamine (1-18:0, 2-18:1) [erm] + 0.0802208 prot_P40345 [cytosol] -> triglyceride (1-16:0, 2-18:1, 3-18:1) [erm] + 1-acylglycerophosphoethanolamine (18:0) [erm]
   Genes: LRO1

520. PE (1-18:1, 2-18:1) diacylglycerol (1-16:0, 2-18:1) acyltransferase, ER membrane (reversible) (No1) (r_2923_REVNo1)
   triglyceride (1-16:0, 2-18:1, 3-18:1) [erm] + 1-acylglycerophosphoethanolamine (18:1) [erm] + 0.0802208 prot_P40345 [cytosol] -> diglyceride (1-16:0, 2-18:1) [erm] + phosphatidylethanolamine (1-18:1, 2-18:1) [erm]
   Genes: LRO1

521. PE (1-18:1, 2-18:1) diacylglycerol (1-16:0, 2-18:1) acyltransferase, ER membrane (No1) (r_2923No1)
   diglyceride (1-16:0, 2-18:1) [erm] + phosphatidylethanolamine (1-18:1, 2-18:1) [erm] + 0.0802208 prot_P40345 [cytosol] -> triglyceride (1-16:0, 2-18:1, 3-18:1) [erm] + 1-acylglycerophosphoethanolamine (18:1) [erm]
   Genes: LRO1

522. PC (1-16:0, 2-18:1) diacylglycerol (1-16:0, 2-18:1) acyltransferase, ER membrane (reversible) (No1) (r_2984_REVNo1)
   triglyceride (1-16:0, 2-18:1, 3-18:1) [erm] + 1-acylglycerophosphocholine (16:0) [erm] + 0.0802208 prot_P40345 [cytosol] -> diglyceride (1-16:0, 2-18:1) [erm] + phosphatidylcholine (1-16:0, 2-18:1) [erm]
   Genes: LRO1

523. PC (1-16:0, 2-16:1) diacylglycerol (1-16:0, 2-18:1) acyltransferase, ER membrane (No1) (r_2980No1)
   diglyceride (1-16:0, 2-18:1) [erm] + phosphatidylcholine (1-16:0, 2-16:1) [erm] + 0.0802208 prot_P40345 [cytosol] -> triglyceride (1-16:0, 2-18:1, 3-16:1) [erm] + 1-acylglycerophosphocholine (16:0) [erm]
   Genes: LRO1

524. PC (1-16:0, 2-16:1) diacylglycerol (1-16:0, 2-18:1) acyltransferase, ER membrane (reversible) (No1) (r_2980_REVNo1)
   triglyceride (1-16:0, 2-18:1, 3-16:1) [erm] + 1-acylglycerophosphocholine (16:0) [erm] + 0.0802208 prot_P40345 [cytosol] -> diglyceride (1-16:0, 2-18:1) [erm] + phosphatidylcholine (1-16:0, 2-16:1) [erm]
   Genes: LRO1

525. PC (1-16:1, 2-16:1) diacylglycerol (1-16:0, 2-18:1) acyltransferase, ER membrane (No1) (r_2981No1)
   diglyceride (1-16:0, 2-18:1) [erm] + phosphatidylcholine (1-16:1, 2-16:1) [erm] + 0.0802208 prot_P40345 [cytosol] -> triglyceride (1-16:0, 2-18:1, 3-16:1) [erm] + 1-acylglycerophosphocholine (16:1) [erm]
   Genes: LRO1

526. PC (1-16:1, 2-16:1) diacylglycerol (1-16:0, 2-18:1) acyltransferase, ER membrane (reversible) (No1) (r_2981_REVNo1)
   triglyceride (1-16:0, 2-18:1, 3-16:1) [erm] + 1-acylglycerophosphocholine (16:1) [erm] + 0.0802208 prot_P40345 [cytosol] -> diglyceride (1-16:0, 2-18:1) [erm] + phosphatidylcholine (1-16:1, 2-16:1) [erm]
   Genes: LRO1

527. PC (1-18:0, 2-16:1) diacylglycerol (1-16:0, 2-18:1) acyltransferase, ER membrane (No1) (r_2982No1)
   diglyceride (1-16:0, 2-18:1) [erm] + phosphatidylcholine (1-18:0, 2-16:1) [erm] + 0.0802208 prot_P40345 [cytosol] -> triglyceride (1-16:0, 2-18:1, 3-16:1) [erm] + 1-acylglycerophosphocholine (18:0) [erm]
   Genes: LRO1

528. PC (1-18:0, 2-16:1) diacylglycerol (1-16:0, 2-18:1) acyltransferase, ER membrane (reversible) (No1) (r_2982_REVNo1)
   triglyceride (1-16:0, 2-18:1, 3-16:1) [erm] + 1-acylglycerophosphocholine (18:0) [erm] + 0.0802208 prot_P40345 [cytosol] -> diglyceride (1-16:0, 2-18:1) [erm] + phosphatidylcholine (1-18:0, 2-16:1) [erm]
   Genes: LRO1

529. PC (1-18:1, 2-16:1) diacylglycerol (1-16:0, 2-18:1) acyltransferase, ER membrane (No1) (r_2983No1)
   diglyceride (1-16:0, 2-18:1) [erm] + phosphatidylcholine (1-18:1, 2-16:1) [erm] + 0.0802208 prot_P40345 [cytosol] -> triglyceride (1-16:0, 2-18:1, 3-16:1) [erm] + 1-acylglycerophosphocholine (18:1) [erm]
   Genes: LRO1

530. PC (1-18:1, 2-16:1) diacylglycerol (1-16:0, 2-18:1) acyltransferase, ER membrane (reversible) (No1) (r_2983_REVNo1)
   triglyceride (1-16:0, 2-18:1, 3-16:1) [erm] + 1-acylglycerophosphocholine (18:1) [erm] + 0.0802208 prot_P40345 [cytosol] -> diglyceride (1-16:0, 2-18:1) [erm] + phosphatidylcholine (1-18:1, 2-16:1) [erm]
   Genes: LRO1

531. PC (1-16:0, 2-18:1) diacylglycerol (1-16:0, 2-18:1) acyltransferase, ER membrane (No1) (r_2984No1)
   diglyceride (1-16:0, 2-18:1) [erm] + phosphatidylcholine (1-16:0, 2-18:1) [erm] + 0.0802208 prot_P40345 [cytosol] -> triglyceride (1-16:0, 2-18:1, 3-18:1) [erm] + 1-acylglycerophosphocholine (16:0) [erm]
   Genes: LRO1

532. PC (1-16:1, 2-18:1) diacylglycerol (1-16:0, 2-18:1) acyltransferase, ER membrane (reversible) (No1) (r_2985_REVNo1)
   triglyceride (1-16:0, 2-18:1, 3-18:1) [erm] + 1-acylglycerophosphocholine (16:1) [erm] + 0.0802208 prot_P40345 [cytosol] -> diglyceride (1-16:0, 2-18:1) [erm] + phosphatidylcholine (1-16:1, 2-18:1) [erm]
   Genes: LRO1

533. PC (1-16:1, 2-18:1) diacylglycerol (1-16:0, 2-18:1) acyltransferase, ER membrane (No1) (r_2985No1)
   diglyceride (1-16:0, 2-18:1) [erm] + phosphatidylcholine (1-16:1, 2-18:1) [erm] + 0.0802208 prot_P40345 [cytosol] -> triglyceride (1-16:0, 2-18:1, 3-18:1) [erm] + 1-acylglycerophosphocholine (16:1) [erm]
   Genes: LRO1

534. PC (1-18:0, 2-18:1) diacylglycerol (1-16:0, 2-18:1) acyltransferase, ER membrane (reversible) (No1) (r_2986_REVNo1)
   triglyceride (1-16:0, 2-18:1, 3-18:1) [erm] + 1-acylglycerophosphocholine (18:0) [erm] + 0.0802208 prot_P40345 [cytosol] -> diglyceride (1-16:0, 2-18:1) [erm] + phosphatidylcholine (1-18:0, 2-18:1) [erm]
   Genes: LRO1

535. PC (1-18:0, 2-18:1) diacylglycerol (1-16:0, 2-18:1) acyltransferase, ER membrane (No1) (r_2986No1)
   diglyceride (1-16:0, 2-18:1) [erm] + phosphatidylcholine (1-18:0, 2-18:1) [erm] + 0.0802208 prot_P40345 [cytosol] -> triglyceride (1-16:0, 2-18:1, 3-18:1) [erm] + 1-acylglycerophosphocholine (18:0) [erm]
   Genes: LRO1

536. PC (1-18:1, 2-18:1) diacylglycerol (1-16:0, 2-18:1) acyltransferase, ER membrane (reversible) (No1) (r_2987_REVNo1)
   triglyceride (1-16:0, 2-18:1, 3-18:1) [erm] + 1-acylglycerophosphocholine (18:1) [erm] + 0.0802208 prot_P40345 [cytosol] -> diglyceride (1-16:0, 2-18:1) [erm] + phosphatidylcholine (1-18:1, 2-18:1) [erm]
   Genes: LRO1

537. PC (1-18:1, 2-18:1) diacylglycerol (1-16:1, 2-18:1) acyltransferase, ER membrane (No1) (r_2995No1)
   diglyceride (1-16:1, 2-18:1) [erm] + phosphatidylcholine (1-18:1, 2-18:1) [erm] + 0.0802208 prot_P40345 [cytosol] -> triglyceride (1-16:1, 2-18:1, 3-18:1) [erm] + 1-acylglycerophosphocholine (18:1) [erm]
   Genes: LRO1

538. triglyceride (1-16:1, 2-18:1, 3-18:1) [endoplasmic reticulum membrane] SLIME rxn (r_4033)
   triglyceride (1-16:1, 2-18:1, 3-18:1) [erm] -> 0.857395 triglyceride backbone [erm] + 0.254413 C16:1 chain [cytosol] + 0.564934 C18:1 chain [cytosol]

539. TAG (1-16:1, 2-18:1, 3-18:1) transport, ER membrane-lipid particle (r_3708)
   triglyceride (1-16:1, 2-18:1, 3-18:1) [erm] -> triglyceride (1-16:1, 2-18:1, 3-18:1) [lp]

540. TAG (1-16:1, 2-18:1, 3-18:1) transport, ER membrane-lipid particle (reversible) (r_3708_REV)
   triglyceride (1-16:1, 2-18:1, 3-18:1) [lp] -> triglyceride (1-16:1, 2-18:1, 3-18:1) [erm]

541. PE (1-16:0, 2-18:1) diacylglycerol (1-16:1, 2-18:1) acyltransferase, ER membrane (reversible) (No1) (r_2928_REVNo1)
   triglyceride (1-16:1, 2-18:1, 3-18:1) [erm] + 1-acylglycerophosphoethanolamine (16:0) [erm] + 0.0802208 prot_P40345 [cytosol] -> diglyceride (1-16:1, 2-18:1) [erm] + phosphatidylethanolamine (1-16:0, 2-18:1) [erm]
   Genes: LRO1

542. diglyceride (1-16:1, 2-18:1) transport, ER membrane-Golgi membrane (r_3794)
   diglyceride (1-16:1, 2-18:1) [erm] -> diglyceride (1-16:1, 2-18:1) [gm]

543. diglyceride (1-16:1, 2-18:1) transport, ER membrane-Golgi membrane (reversible) (r_3794_REV)
   diglyceride (1-16:1, 2-18:1) [gm] -> diglyceride (1-16:1, 2-18:1) [erm]

544. diglyceride (1-16:1, 2-18:1) [endoplasmic reticulum membrane] SLIME rxn (r_4091)
   diglyceride (1-16:1, 2-18:1) [erm] -> 0.592944 diglyceride backbone [erm] + 0.254413 C16:1 chain [cytosol] + 0.282467 C18:1 chain [cytosol]

545. diglyceride (1-16:1, 2-18:1) transport, cytoplasm-ER membrane (reversible) (r_3559_REV)
   diglyceride (1-16:1, 2-18:1) [erm] -> diglyceride (1-16:1, 2-18:1) [cytosol]

546. diglyceride (1-16:1, 2-18:1) transport, cytoplasm-ER membrane (r_3559)
   diglyceride (1-16:1, 2-18:1) [cytosol] -> diglyceride (1-16:1, 2-18:1) [erm]

547. DAG kinase (1-16:1, 2-18:1), ER membrane (No1) (r_2517No1)
   diglyceride (1-16:1, 2-18:1) [erm] + CTP [erm] + 1.38889e-05 prot_Q12382 [cytosol] -> H+ [erm] + phosphatidate (1-16:1, 2-18:1) [erm] + CDP [erm]
   Genes: DGK1

548. phosphatidate (1-16:1, 2-18:1) transport, ER membrane-mitochondrial membrane (r_3764)
   phosphatidate (1-16:1, 2-18:1) [erm] -> phosphatidate (1-16:1, 2-18:1) [mitochondrial membrane]

549. phosphatidate (1-16:1, 2-18:1) transport, ER membrane-mitochondrial membrane (reversible) (r_3764_REV)
   phosphatidate (1-16:1, 2-18:1) [mitochondrial membrane] -> phosphatidate (1-16:1, 2-18:1) [erm]

550. phosphatidate (1-16:1, 2-18:1) transport, ER membrane-Golgi membrane (r_3802)
   phosphatidate (1-16:1, 2-18:1) [erm] -> phosphatidate (1-16:1, 2-18:1) [gm]

551. phosphatidate (1-16:1, 2-18:1) transport, ER membrane-Golgi membrane (reversible) (r_3802_REV)
   phosphatidate (1-16:1, 2-18:1) [gm] -> phosphatidate (1-16:1, 2-18:1) [erm]

552. phosphatidate (1-16:1, 2-18:1) transport, ER membrane-vacuolar membrane (r_3834)
   phosphatidate (1-16:1, 2-18:1) [erm] -> phosphatidate (1-16:1, 2-18:1) [vm]

553. phosphatidate (1-16:1, 2-18:1) transport, ER membrane-vacuolar membrane (reversible) (r_3834_REV)
   phosphatidate (1-16:1, 2-18:1) [vm] -> phosphatidate (1-16:1, 2-18:1) [erm]

554. phosphatidate (1-16:1, 2-18:1) [endoplasmic reticulum membrane] SLIME rxn (r_4083)
   phosphatidate (1-16:1, 2-18:1) [erm] -> 0.672924 phosphatidate backbone [erm] + 0.254413 C16:1 chain [cytosol] + 0.282467 C18:1 chain [cytosol]

555. phosphatidate (1-16:1, 2-18:1) transport, lipid particle-ER membrane (reversible) (r_3756_REV)
   phosphatidate (1-16:1, 2-18:1) [erm] -> phosphatidate (1-16:1, 2-18:1) [lp]

556. phosphatidate (1-16:1, 2-18:1) transport, lipid particle-ER membrane (r_3756)
   phosphatidate (1-16:1, 2-18:1) [lp] -> phosphatidate (1-16:1, 2-18:1) [erm]

557. phosphatidate (1-16:1, 2-18:1) transport, cell envelope-ER membrane (reversible) (r_3908_REV)
   phosphatidate (1-16:1, 2-18:1) [erm] -> phosphatidate (1-16:1, 2-18:1) [ce]

558. phosphatidate (1-16:1, 2-18:1) transport, cell envelope-ER membrane (r_3908)
   phosphatidate (1-16:1, 2-18:1) [ce] -> phosphatidate (1-16:1, 2-18:1) [erm]

559. PA phosphatase (1-16:1, 2-18:1), ER membrane (No1) (r_2347No1)
   H2O [erm] + phosphatidate (1-16:1, 2-18:1) [erm] + 2.40015e-05 prot_P32567 [cytosol] -> phosphate [erm] + diglyceride (1-16:1, 2-18:1) [erm]
   Genes: PAH1

560. ethanolaminephosphotransferase (1-16:1, 2-18:1), ER membrane (No1) (r_2525No1)
   diglyceride (1-16:1, 2-18:1) [erm] + CDP-ethanolamine [erm] + 0.00469755 prot_P22140 [cytosol] -> H+ [erm] + CMP [erm] + phosphatidylethanolamine (1-16:1, 2-18:1) [erm]
   Genes: EPT1

561. phosphatidylethanolamine (1-16:1, 2-18:1) [endoplasmic reticulum membrane] SLIME rxn (r_4002)
   phosphatidylethanolamine (1-16:1, 2-18:1) [erm] -> 0.715992 phosphatidylethanolamine backbone [erm] + 0.254413 C16:1 chain [cytosol] + 0.282467 C18:1 chain [cytosol]

562. phosphatidylethanolamine (1-16:1, 2-18:1) transport, ER membrane-lipid particle (r_3744)
   phosphatidylethanolamine (1-16:1, 2-18:1) [erm] -> phosphatidylethanolamine (1-16:1, 2-18:1) [lp]

563. phosphatidylethanolamine (1-16:1, 2-18:1) transport, ER membrane-lipid particle (reversible) (r_3744_REV)
   phosphatidylethanolamine (1-16:1, 2-18:1) [lp] -> phosphatidylethanolamine (1-16:1, 2-18:1) [erm]

564. phosphatidylethanolamine (1-16:1, 2-18:1) transport, ER membrane-cell envelope (r_3890)
   phosphatidylethanolamine (1-16:1, 2-18:1) [erm] -> phosphatidylethanolamine (1-16:1, 2-18:1) [ce]

565. phosphatidylethanolamine (1-16:1, 2-18:1) transport, ER membrane-cell envelope (reversible) (r_3890_REV)
   phosphatidylethanolamine (1-16:1, 2-18:1) [ce] -> phosphatidylethanolamine (1-16:1, 2-18:1) [erm]

566. phosphatidylethanolamine (1-16:1, 2-18:1) transport, mitochondrial membrane-ER membrane (reversible) (r_3778_REV)
   phosphatidylethanolamine (1-16:1, 2-18:1) [erm] -> phosphatidylethanolamine (1-16:1, 2-18:1) [mitochondrial membrane]

567. phosphatidylethanolamine (1-16:1, 2-18:1) transport, mitochondrial membrane-ER membrane (r_3778)
   phosphatidylethanolamine (1-16:1, 2-18:1) [mitochondrial membrane] -> phosphatidylethanolamine (1-16:1, 2-18:1) [erm]

568. phosphatidylethanolamine (1-16:1, 2-18:1) transport, Golgi membrane-ER membrane (reversible) (r_3826_REV)
   phosphatidylethanolamine (1-16:1, 2-18:1) [erm] -> phosphatidylethanolamine (1-16:1, 2-18:1) [gm]

569. phosphatidylethanolamine (1-16:1, 2-18:1) transport, Golgi membrane-ER membrane (r_3826)
   phosphatidylethanolamine (1-16:1, 2-18:1) [gm] -> phosphatidylethanolamine (1-16:1, 2-18:1) [erm]

570. phosphatidylethanolamine (1-16:1, 2-18:1) transport, vacuolar membrane-ER membrane (reversible) (r_3858_REV)
   phosphatidylethanolamine (1-16:1, 2-18:1) [erm] -> phosphatidylethanolamine (1-16:1, 2-18:1) [vm]

571. phosphatidylethanolamine (1-16:1, 2-18:1) transport, vacuolar membrane-ER membrane (r_3858)
   phosphatidylethanolamine (1-16:1, 2-18:1) [vm] -> phosphatidylethanolamine (1-16:1, 2-18:1) [erm]

572. PE (1-16:1, 2-18:1) diacylglycerol (1-16:1, 2-18:1) acyltransferase, ER membrane (No1) (r_2929No1)
   diglyceride (1-16:1, 2-18:1) [erm] + phosphatidylethanolamine (1-16:1, 2-18:1) [erm] + 0.0802208 prot_P40345 [cytosol] -> triglyceride (1-16:1, 2-18:1, 3-18:1) [erm] + 1-acylglycerophosphoethanolamine (16:1) [erm]
   Genes: LRO1

573. PE (1-16:1, 2-18:1) diacylglycerol (1-16:1, 2-18:1) acyltransferase, ER membrane (reversible) (No1) (r_2929_REVNo1)
   triglyceride (1-16:1, 2-18:1, 3-18:1) [erm] + 1-acylglycerophosphoethanolamine (16:1) [erm] + 0.0802208 prot_P40345 [cytosol] -> diglyceride (1-16:1, 2-18:1) [erm] + phosphatidylethanolamine (1-16:1, 2-18:1) [erm]
   Genes: LRO1

574. PE (1-16:0, 2-16:1) diacylglycerol (1-16:1, 2-18:1) acyltransferase, ER membrane (No1) (r_2924No1)
   diglyceride (1-16:1, 2-18:1) [erm] + phosphatidylethanolamine (1-16:0, 2-16:1) [erm] + 0.0802208 prot_P40345 [cytosol] -> triglyceride (1-16:1, 2-18:1, 3-16:1) [erm] + 1-acylglycerophosphoethanolamine (16:0) [erm]
   Genes: LRO1

575. triglyceride (1-16:1, 2-18:1, 3-16:1) [endoplasmic reticulum membrane] SLIME rxn (r_4017)
   triglyceride (1-16:1, 2-18:1, 3-16:1) [erm] -> 0.829342 triglyceride backbone [erm] + 0.508826 C16:1 chain [cytosol] + 0.282467 C18:1 chain [cytosol]

576. TAG (1-16:1, 2-18:1, 3-16:1) transport, ER membrane-lipid particle (r_3706)
   triglyceride (1-16:1, 2-18:1, 3-16:1) [erm] -> triglyceride (1-16:1, 2-18:1, 3-16:1) [lp]

577. TAG (1-16:1, 2-18:1, 3-16:1) transport, ER membrane-lipid particle (reversible) (r_3706_REV)
   triglyceride (1-16:1, 2-18:1, 3-16:1) [lp] -> triglyceride (1-16:1, 2-18:1, 3-16:1) [erm]

578. PE (1-16:0, 2-16:1) diacylglycerol (1-16:1, 2-18:1) acyltransferase, ER membrane (reversible) (No1) (r_2924_REVNo1)
   triglyceride (1-16:1, 2-18:1, 3-16:1) [erm] + 1-acylglycerophosphoethanolamine (16:0) [erm] + 0.0802208 prot_P40345 [cytosol] -> diglyceride (1-16:1, 2-18:1) [erm] + phosphatidylethanolamine (1-16:0, 2-16:1) [erm]
   Genes: LRO1

579. PE (1-16:1, 2-16:1) diacylglycerol (1-16:1, 2-18:1) acyltransferase, ER membrane (No1) (r_2925No1)
   diglyceride (1-16:1, 2-18:1) [erm] + phosphatidylethanolamine (1-16:1, 2-16:1) [erm] + 0.0802208 prot_P40345 [cytosol] -> triglyceride (1-16:1, 2-18:1, 3-16:1) [erm] + 1-acylglycerophosphoethanolamine (16:1) [erm]
   Genes: LRO1

580. PE (1-16:1, 2-16:1) diacylglycerol (1-16:1, 2-18:1) acyltransferase, ER membrane (reversible) (No1) (r_2925_REVNo1)
   triglyceride (1-16:1, 2-18:1, 3-16:1) [erm] + 1-acylglycerophosphoethanolamine (16:1) [erm] + 0.0802208 prot_P40345 [cytosol] -> diglyceride (1-16:1, 2-18:1) [erm] + phosphatidylethanolamine (1-16:1, 2-16:1) [erm]
   Genes: LRO1

581. PE (1-18:0, 2-16:1) diacylglycerol (1-16:1, 2-18:1) acyltransferase, ER membrane (No1) (r_2926No1)
   diglyceride (1-16:1, 2-18:1) [erm] + phosphatidylethanolamine (1-18:0, 2-16:1) [erm] + 0.0802208 prot_P40345 [cytosol] -> triglyceride (1-16:1, 2-18:1, 3-16:1) [erm] + 1-acylglycerophosphoethanolamine (18:0) [erm]
   Genes: LRO1

582. PE (1-18:0, 2-16:1) diacylglycerol (1-16:1, 2-18:1) acyltransferase, ER membrane (reversible) (No1) (r_2926_REVNo1)
   triglyceride (1-16:1, 2-18:1, 3-16:1) [erm] + 1-acylglycerophosphoethanolamine (18:0) [erm] + 0.0802208 prot_P40345 [cytosol] -> diglyceride (1-16:1, 2-18:1) [erm] + phosphatidylethanolamine (1-18:0, 2-16:1) [erm]
   Genes: LRO1

583. PE (1-18:1, 2-16:1) diacylglycerol (1-16:1, 2-18:1) acyltransferase, ER membrane (No1) (r_2927No1)
   diglyceride (1-16:1, 2-18:1) [erm] + phosphatidylethanolamine (1-18:1, 2-16:1) [erm] + 0.0802208 prot_P40345 [cytosol] -> triglyceride (1-16:1, 2-18:1, 3-16:1) [erm] + 1-acylglycerophosphoethanolamine (18:1) [erm]
   Genes: LRO1

584. PE (1-18:1, 2-16:1) diacylglycerol (1-16:1, 2-18:1) acyltransferase, ER membrane (reversible) (No1) (r_2927_REVNo1)
   triglyceride (1-16:1, 2-18:1, 3-16:1) [erm] + 1-acylglycerophosphoethanolamine (18:1) [erm] + 0.0802208 prot_P40345 [cytosol] -> diglyceride (1-16:1, 2-18:1) [erm] + phosphatidylethanolamine (1-18:1, 2-16:1) [erm]
   Genes: LRO1

585. PE (1-16:0, 2-18:1) diacylglycerol (1-16:1, 2-18:1) acyltransferase, ER membrane (No1) (r_2928No1)
   diglyceride (1-16:1, 2-18:1) [erm] + phosphatidylethanolamine (1-16:0, 2-18:1) [erm] + 0.0802208 prot_P40345 [cytosol] -> triglyceride (1-16:1, 2-18:1, 3-18:1) [erm] + 1-acylglycerophosphoethanolamine (16:0) [erm]
   Genes: LRO1

586. PE (1-18:0, 2-18:1) diacylglycerol (1-16:1, 2-18:1) acyltransferase, ER membrane (reversible) (No1) (r_2930_REVNo1)
   triglyceride (1-16:1, 2-18:1, 3-18:1) [erm] + 1-acylglycerophosphoethanolamine (18:0) [erm] + 0.0802208 prot_P40345 [cytosol] -> diglyceride (1-16:1, 2-18:1) [erm] + phosphatidylethanolamine (1-18:0, 2-18:1) [erm]
   Genes: LRO1

587. PE (1-18:0, 2-18:1) diacylglycerol (1-16:1, 2-18:1) acyltransferase, ER membrane (No1) (r_2930No1)
   diglyceride (1-16:1, 2-18:1) [erm] + phosphatidylethanolamine (1-18:0, 2-18:1) [erm] + 0.0802208 prot_P40345 [cytosol] -> triglyceride (1-16:1, 2-18:1, 3-18:1) [erm] + 1-acylglycerophosphoethanolamine (18:0) [erm]
   Genes: LRO1

588. PE (1-18:1, 2-18:1) diacylglycerol (1-16:1, 2-18:1) acyltransferase, ER membrane (reversible) (No1) (r_2931_REVNo1)
   triglyceride (1-16:1, 2-18:1, 3-18:1) [erm] + 1-acylglycerophosphoethanolamine (18:1) [erm] + 0.0802208 prot_P40345 [cytosol] -> diglyceride (1-16:1, 2-18:1) [erm] + phosphatidylethanolamine (1-18:1, 2-18:1) [erm]
   Genes: LRO1

589. PE (1-18:1, 2-18:1) diacylglycerol (1-16:1, 2-18:1) acyltransferase, ER membrane (No1) (r_2931No1)
   diglyceride (1-16:1, 2-18:1) [erm] + phosphatidylethanolamine (1-18:1, 2-18:1) [erm] + 0.0802208 prot_P40345 [cytosol] -> triglyceride (1-16:1, 2-18:1, 3-18:1) [erm] + 1-acylglycerophosphoethanolamine (18:1) [erm]
   Genes: LRO1

590. PC (1-16:0, 2-18:1) diacylglycerol (1-16:1, 2-18:1) acyltransferase, ER membrane (reversible) (No1) (r_2992_REVNo1)
   triglyceride (1-16:1, 2-18:1, 3-18:1) [erm] + 1-acylglycerophosphocholine (16:0) [erm] + 0.0802208 prot_P40345 [cytosol] -> diglyceride (1-16:1, 2-18:1) [erm] + phosphatidylcholine (1-16:0, 2-18:1) [erm]
   Genes: LRO1

591. PC (1-16:0, 2-16:1) diacylglycerol (1-16:1, 2-18:1) acyltransferase, ER membrane (No1) (r_2988No1)
   diglyceride (1-16:1, 2-18:1) [erm] + phosphatidylcholine (1-16:0, 2-16:1) [erm] + 0.0802208 prot_P40345 [cytosol] -> triglyceride (1-16:1, 2-18:1, 3-16:1) [erm] + 1-acylglycerophosphocholine (16:0) [erm]
   Genes: LRO1

592. PC (1-16:0, 2-16:1) diacylglycerol (1-16:1, 2-18:1) acyltransferase, ER membrane (reversible) (No1) (r_2988_REVNo1)
   triglyceride (1-16:1, 2-18:1, 3-16:1) [erm] + 1-acylglycerophosphocholine (16:0) [erm] + 0.0802208 prot_P40345 [cytosol] -> diglyceride (1-16:1, 2-18:1) [erm] + phosphatidylcholine (1-16:0, 2-16:1) [erm]
   Genes: LRO1

593. PC (1-16:1, 2-16:1) diacylglycerol (1-16:1, 2-18:1) acyltransferase, ER membrane (No1) (r_2989No1)
   diglyceride (1-16:1, 2-18:1) [erm] + phosphatidylcholine (1-16:1, 2-16:1) [erm] + 0.0802208 prot_P40345 [cytosol] -> triglyceride (1-16:1, 2-18:1, 3-16:1) [erm] + 1-acylglycerophosphocholine (16:1) [erm]
   Genes: LRO1

594. PC (1-16:1, 2-16:1) diacylglycerol (1-16:1, 2-18:1) acyltransferase, ER membrane (reversible) (No1) (r_2989_REVNo1)
   triglyceride (1-16:1, 2-18:1, 3-16:1) [erm] + 1-acylglycerophosphocholine (16:1) [erm] + 0.0802208 prot_P40345 [cytosol] -> diglyceride (1-16:1, 2-18:1) [erm] + phosphatidylcholine (1-16:1, 2-16:1) [erm]
   Genes: LRO1

595. PC (1-18:0, 2-16:1) diacylglycerol (1-16:1, 2-18:1) acyltransferase, ER membrane (No1) (r_2990No1)
   diglyceride (1-16:1, 2-18:1) [erm] + phosphatidylcholine (1-18:0, 2-16:1) [erm] + 0.0802208 prot_P40345 [cytosol] -> triglyceride (1-16:1, 2-18:1, 3-16:1) [erm] + 1-acylglycerophosphocholine (18:0) [erm]
   Genes: LRO1

596. PC (1-18:0, 2-16:1) diacylglycerol (1-16:1, 2-18:1) acyltransferase, ER membrane (reversible) (No1) (r_2990_REVNo1)
   triglyceride (1-16:1, 2-18:1, 3-16:1) [erm] + 1-acylglycerophosphocholine (18:0) [erm] + 0.0802208 prot_P40345 [cytosol] -> diglyceride (1-16:1, 2-18:1) [erm] + phosphatidylcholine (1-18:0, 2-16:1) [erm]
   Genes: LRO1

597. PC (1-18:1, 2-16:1) diacylglycerol (1-16:1, 2-18:1) acyltransferase, ER membrane (No1) (r_2991No1)
   diglyceride (1-16:1, 2-18:1) [erm] + phosphatidylcholine (1-18:1, 2-16:1) [erm] + 0.0802208 prot_P40345 [cytosol] -> triglyceride (1-16:1, 2-18:1, 3-16:1) [erm] + 1-acylglycerophosphocholine (18:1) [erm]
   Genes: LRO1

598. PC (1-18:1, 2-16:1) diacylglycerol (1-16:1, 2-18:1) acyltransferase, ER membrane (reversible) (No1) (r_2991_REVNo1)
   triglyceride (1-16:1, 2-18:1, 3-16:1) [erm] + 1-acylglycerophosphocholine (18:1) [erm] + 0.0802208 prot_P40345 [cytosol] -> diglyceride (1-16:1, 2-18:1) [erm] + phosphatidylcholine (1-18:1, 2-16:1) [erm]
   Genes: LRO1

599. PC (1-16:0, 2-18:1) diacylglycerol (1-16:1, 2-18:1) acyltransferase, ER membrane (No1) (r_2992No1)
   diglyceride (1-16:1, 2-18:1) [erm] + phosphatidylcholine (1-16:0, 2-18:1) [erm] + 0.0802208 prot_P40345 [cytosol] -> triglyceride (1-16:1, 2-18:1, 3-18:1) [erm] + 1-acylglycerophosphocholine (16:0) [erm]
   Genes: LRO1

600. PC (1-16:1, 2-18:1) diacylglycerol (1-16:1, 2-18:1) acyltransferase, ER membrane (reversible) (No1) (r_2993_REVNo1)
   triglyceride (1-16:1, 2-18:1, 3-18:1) [erm] + 1-acylglycerophosphocholine (16:1) [erm] + 0.0802208 prot_P40345 [cytosol] -> diglyceride (1-16:1, 2-18:1) [erm] + phosphatidylcholine (1-16:1, 2-18:1) [erm]
   Genes: LRO1

601. PC (1-16:1, 2-18:1) diacylglycerol (1-16:1, 2-18:1) acyltransferase, ER membrane (No1) (r_2993No1)
   diglyceride (1-16:1, 2-18:1) [erm] + phosphatidylcholine (1-16:1, 2-18:1) [erm] + 0.0802208 prot_P40345 [cytosol] -> triglyceride (1-16:1, 2-18:1, 3-18:1) [erm] + 1-acylglycerophosphocholine (16:1) [erm]
   Genes: LRO1

602. PC (1-18:0, 2-18:1) diacylglycerol (1-16:1, 2-18:1) acyltransferase, ER membrane (reversible) (No1) (r_2994_REVNo1)
   triglyceride (1-16:1, 2-18:1, 3-18:1) [erm] + 1-acylglycerophosphocholine (18:0) [erm] + 0.0802208 prot_P40345 [cytosol] -> diglyceride (1-16:1, 2-18:1) [erm] + phosphatidylcholine (1-18:0, 2-18:1) [erm]
   Genes: LRO1

603. PC (1-18:0, 2-18:1) diacylglycerol (1-16:1, 2-18:1) acyltransferase, ER membrane (No1) (r_2994No1)
   diglyceride (1-16:1, 2-18:1) [erm] + phosphatidylcholine (1-18:0, 2-18:1) [erm] + 0.0802208 prot_P40345 [cytosol] -> triglyceride (1-16:1, 2-18:1, 3-18:1) [erm] + 1-acylglycerophosphocholine (18:0) [erm]
   Genes: LRO1

604. PC (1-18:1, 2-18:1) diacylglycerol (1-16:1, 2-18:1) acyltransferase, ER membrane (reversible) (No1) (r_2995_REVNo1)
   triglyceride (1-16:1, 2-18:1, 3-18:1) [erm] + 1-acylglycerophosphocholine (18:1) [erm] + 0.0802208 prot_P40345 [cytosol] -> diglyceride (1-16:1, 2-18:1) [erm] + phosphatidylcholine (1-18:1, 2-18:1) [erm]
   Genes: LRO1

605. PC (1-18:1, 2-18:1) diacylglycerol (1-18:0, 2-18:1) acyltransferase, ER membrane (No1) (r_3003No1)
   diglyceride (1-18:0, 2-18:1) [erm] + phosphatidylcholine (1-18:1, 2-18:1) [erm] + 0.0802208 prot_P40345 [cytosol] -> triglyceride (1-18:0, 2-18:1, 3-18:1) [erm] + 1-acylglycerophosphocholine (18:1) [erm]
   Genes: LRO1

606. triglyceride (1-18:0, 2-18:1, 3-18:1) [endoplasmic reticulum membrane] SLIME rxn (r_4035)
   triglyceride (1-18:0, 2-18:1, 3-18:1) [erm] -> 0.887465 triglyceride backbone [erm] + 0.284483 C18:0 chain [cytosol] + 0.564934 C18:1 chain [cytosol]

607. TAG (1-18:0, 2-18:1, 3-18:1) transport, ER membrane-lipid particle (r_3712)
   triglyceride (1-18:0, 2-18:1, 3-18:1) [erm] -> triglyceride (1-18:0, 2-18:1, 3-18:1) [lp]

608. TAG (1-18:0, 2-18:1, 3-18:1) transport, ER membrane-lipid particle (reversible) (r_3712_REV)
   triglyceride (1-18:0, 2-18:1, 3-18:1) [lp] -> triglyceride (1-18:0, 2-18:1, 3-18:1) [erm]

609. PE (1-16:0, 2-18:1) diacylglycerol (1-18:0, 2-18:1) acyltransferase, ER membrane (reversible) (No1) (r_2936_REVNo1)
   triglyceride (1-18:0, 2-18:1, 3-18:1) [erm] + 1-acylglycerophosphoethanolamine (16:0) [erm] + 0.0802208 prot_P40345 [cytosol] -> diglyceride (1-18:0, 2-18:1) [erm] + phosphatidylethanolamine (1-16:0, 2-18:1) [erm]
   Genes: LRO1

610. diglyceride (1-18:0, 2-18:1) transport, ER membrane-Golgi membrane (r_3795)
   diglyceride (1-18:0, 2-18:1) [erm] -> diglyceride (1-18:0, 2-18:1) [gm]

611. diglyceride (1-18:0, 2-18:1) transport, ER membrane-Golgi membrane (reversible) (r_3795_REV)
   diglyceride (1-18:0, 2-18:1) [gm] -> diglyceride (1-18:0, 2-18:1) [erm]

612. diglyceride (1-18:0, 2-18:1) [endoplasmic reticulum membrane] SLIME rxn (r_4093)
   diglyceride (1-18:0, 2-18:1) [erm] -> 0.623014 diglyceride backbone [erm] + 0.284483 C18:0 chain [cytosol] + 0.282467 C18:1 chain [cytosol]

613. diglyceride (1-18:0, 2-18:1) transport, cytoplasm-ER membrane (reversible) (r_3560_REV)
   diglyceride (1-18:0, 2-18:1) [erm] -> diglyceride (1-18:0, 2-18:1) [cytosol]

614. diglyceride (1-18:0, 2-18:1) transport, cytoplasm-ER membrane (r_3560)
   diglyceride (1-18:0, 2-18:1) [cytosol] -> diglyceride (1-18:0, 2-18:1) [erm]

615. DAG kinase (1-18:0, 2-18:1), ER membrane (No1) (r_2518No1)
   diglyceride (1-18:0, 2-18:1) [erm] + CTP [erm] + 1.38889e-05 prot_Q12382 [cytosol] -> H+ [erm] + phosphatidate (1-18:0, 2-18:1) [erm] + CDP [erm]
   Genes: DGK1

616. phosphatidate (1-18:0, 2-18:1) transport, ER membrane-Golgi membrane (r_3803)
   phosphatidate (1-18:0, 2-18:1) [erm] -> phosphatidate (1-18:0, 2-18:1) [gm]

617. phosphatidate (1-18:0, 2-18:1) transport, ER membrane-Golgi membrane (reversible) (r_3803_REV)
   phosphatidate (1-18:0, 2-18:1) [gm] -> phosphatidate (1-18:0, 2-18:1) [erm]

618. phosphatidate (1-18:0, 2-18:1) transport, ER membrane-vacuolar membrane (r_3835)
   phosphatidate (1-18:0, 2-18:1) [erm] -> phosphatidate (1-18:0, 2-18:1) [vm]

619. phosphatidate (1-18:0, 2-18:1) transport, ER membrane-vacuolar membrane (reversible) (r_3835_REV)
   phosphatidate (1-18:0, 2-18:1) [vm] -> phosphatidate (1-18:0, 2-18:1) [erm]

620. phosphatidate (1-18:0, 2-18:1) [endoplasmic reticulum membrane] SLIME rxn (r_4085)
   phosphatidate (1-18:0, 2-18:1) [erm] -> 0.702993 phosphatidate backbone [erm] + 0.284483 C18:0 chain [cytosol] + 0.282467 C18:1 chain [cytosol]

621. phosphatidate (1-18:0, 2-18:1) transport, lipid particle-ER membrane (reversible) (r_3757_REV)
   phosphatidate (1-18:0, 2-18:1) [erm] -> phosphatidate (1-18:0, 2-18:1) [lp]

622. phosphatidate (1-18:0, 2-18:1) transport, lipid particle-ER membrane (r_3757)
   phosphatidate (1-18:0, 2-18:1) [lp] -> phosphatidate (1-18:0, 2-18:1) [erm]

623. phosphatidate (1-18:0, 2-18:1) transport, cell envelope-ER membrane (reversible) (r_3909_REV)
   phosphatidate (1-18:0, 2-18:1) [erm] -> phosphatidate (1-18:0, 2-18:1) [ce]

624. phosphatidate (1-18:0, 2-18:1) transport, cell envelope-ER membrane (r_3909)
   phosphatidate (1-18:0, 2-18:1) [ce] -> phosphatidate (1-18:0, 2-18:1) [erm]

625. PA phosphatase (1-18:0, 2-18:1), ER membrane (No1) (r_2349No1)
   H2O [erm] + phosphatidate (1-18:0, 2-18:1) [erm] + 2.40015e-05 prot_P32567 [cytosol] -> phosphate [erm] + diglyceride (1-18:0, 2-18:1) [erm]
   Genes: PAH1

626. ethanolaminephosphotransferase (1-18:0, 2-18:1), ER membrane (No1) (r_2526No1)
   diglyceride (1-18:0, 2-18:1) [erm] + CDP-ethanolamine [erm] + 0.00469755 prot_P22140 [cytosol] -> H+ [erm] + CMP [erm] + phosphatidylethanolamine (1-18:0, 2-18:1) [erm]
   Genes: EPT1